Phosphonate and phosphinate metabolism in Xanthomonas axonopodis pv. citrumelo F1
Subsystem of Path2Models BMID000000140225, a genome-scale metabolic model of Xanthomonas axonopodis pv. citrumelo F1. It holds 2 reactions and 3 genes.
The model assigns no subsystems; reactions are grouped by the KEGG pathway of their KEGG reaction, so a group may be only a fragment of its pathway. Arrows are two-way because the pipeline did not curate directions.

1. Phosphonoacetate phosphonohydrolase (MNXR6705_i), EC 3.11.1.2
   H2O + hydrogen phosphonatoacetate(2-) <=> H(+) + acetate + phosphate  (intracellular)
   Genes: XACM_1345

2. acetyl-CoA:demethylphosphinothricin N-acetyltransferase (MNXR18463_i), EC 2.3.1.-
   H(+) + CoA + N-acetyl demethylphosphinothricin <=> acetyl-CoA(4-) + demethyl-phosphinothricin  (intracellular)
   Genes: XACM_2312 or XACM_3691

Genes: XACM_1345, XACM_2312, XACM_3691